One subsystem of KBase model GCF_000626635.1, a genome-scale metabolic model of Draconibacterium orientale: 6 reactions and 9 genes.
The model file names no subsystems; reactions are grouped by the subsystem or pathway that their identifiers have in BiGG, VMH, KEGG or MetaCyc, so a group may be only a fragment of its pathway.

reaction | equation | compartment | EC | gene rule | PMID
hydrogenase (ubiquinone-8: 2 protons) | 2 H+ [cytosol] + H2 [cytosol] + Ubiquinone-8 [cytosol] → 2 H+ [extracellular space] + Ubiquinol-8 [cytosol] | several | 1.18.99.1 | FH5T_RS19975 | -
succinate dehyrdogenase | FADH2 + Ubiquinone-8 → FAD + H+ + Ubiquinol-8 | cytosol | - | FH5T_RS08185 and FH5T_RS08195 | -
Glucose dehydrogenase (ubiquinone-8 as acceptor) | H2O [cytosol] + D-Glucose [cytosol] + Ubiquinone-8 [extracellular space] → H+ [cytosol] + GLCN [cytosol] + Ubiquinol-8 [extracellular space] | several | - | FH5T_RS01445 | -
NAD(P) transhydrogenase | NADH [cytosol] + NADP [cytosol] + 2 H+ [extracellular space] ⇌ NAD [cytosol] + NADPH [cytosol] + 2 H+ [cytosol] | several | 1.6.1.1 | FH5T_RS00260 and FH5T_RS00265 | -
formate dehydrogenase (quinone-8: 2 protons) | Formate [cytosol] + 3 H+ [cytosol] + Ubiquinone-8 [cytosol] → CO2 [cytosol] + 2 H+ [extracellular space] + Ubiquinol-8 [cytosol] | several | 1.2.2.1 | FH5T_RS01545 | -
cytochrome oxidase bd (menaquinol-8: 2 protons) | 0.5 O2 [cytosol] + 2 H+ [cytosol] + Menaquinol 8 [cytosol] → H2O [cytosol] + 2 H+ [extracellular space] + Menaquinone 8 [cytosol] | several | - | FH5T_RS19975 or FH5T_RS19980 or FH5T_RS08180 | -

Genes: FH5T_RS19975, FH5T_RS08185, FH5T_RS08195, FH5T_RS01445, FH5T_RS00260, FH5T_RS00265, FH5T_RS01545, FH5T_RS19980, FH5T_RS08180

Subsystem: Oxidative Phosphorylation